One subsystem of EMBL GEMs Salmonella enterica subsp enterica serovar Typhimurium str LT2, a genome-scale metabolic model of Salmonella enterica subsp enterica serovar Typhimurium str LT2: 8 reactions and 9 genes.
The model file names no subsystems; reactions are grouped by the subsystem or pathway that their identifiers have in BiGG, VMH, KEGG or MetaCyc, so a group may be only a fragment of its pathway.

reaction | equation | compartment | EC | gene rule | PMID
Isocitrate lyase | Isocitrate => Glyoxylate + Succinate | cytosol | 4.1.3.1 | NP_463049.1 | -
Malate synthase | Acetyl-CoA + Glyoxylate + H2O => CoA + H+ + L-Malate | cytosol | 2.3.3.9 | NP_463048.1 | -
Malic enzyme (NAD) | L-Malate + NAD+ => CO2 + NADH + Pyruvate | cytosol | 1.1.1.39 | NP_460525.1 | -
Malic enzyme (NADP) | L-Malate + NADP+ => CO2 + NADPH + Pyruvate | cytosol | 1.1.1.40 | NP_461407.1 | -
Inorganic diphosphatase | H2O + Diphosphate => H+ + 2 Phosphate | cytosol | 3.6.1.1 | NP_461437.1 or NP_461848.1 or NP_463275.1 | -
Inorganic triphosphatase | H2O + Inorganic triphosphate => H+ + Phosphate + Diphosphate | cytosol | 3.6.1.25 | NP_461437.1 or NP_461848.1 | -
Phosphoenolpyruvate carboxylase | CO2 + H2O + Phosphoenolpyruvate => H+ + Oxaloacetate + Phosphate | cytosol | 4.1.1.31 | NP_462999.1 | -
Phosphoenolpyruvate carboxykinase | ATP + Oxaloacetate => ADP + CO2 + Phosphoenolpyruvate | cytosol | 4.1.1.49 | NP_462403.2 | -

Genes: NP_463049.1, NP_463048.1, NP_460525.1, NP_461407.1, NP_461437.1, NP_461848.1, NP_463275.1, NP_462999.1, NP_462403.2

Subsystem: Anaplerotic Reactions